AGORA2 Escherichia coli ATCC 700728: Starch and sucrose metabolism
Organism: Escherichia coli ATCC 700728
27 reactions and 28 genes.

reaction | equation | compartment | EC | gene rule | PMID
BGLA: 1,4-beta-D-Glucan glucohydrolase | cellobiose + H2O => 2 D-glucose | cytosol | 3.2.1.21 | WP_000871478.1 | -
MADGBG: beta-glucosidase (methyl-alpha-D-glucoside) | H2O + alpha-Methyl-D-glucoside <=> D-glucose + methanol | cytosol | 3.2.1.21 | WP_000871478.1 | -
MBDGBG: beta-glucosidase | H2O + beta-Methylglucoside <=> D-glucose + methanol | cytosol | 3.2.1.21 | WP_000871478.1 | -
MLTP4: Maltose phosphorylase | Maltose + phosphate <=> beta D-Glucose 1-phosphate + D-glucose | cytosol | 2.4.1.8 | BC33_RS15280 and BC33_RS15280 | -
TREGLUDR2: alpha,alpha-Trehalose:orthophosphate beta-D-glucosyltransferase | phosphate + Trehalose <=> beta D-Glucose 1-phosphate + D-glucose | cytosol | 2.4.1.64 | BC33_RS15280 and BC33_RS15280 | -
S1FBFRCTSLT: Sucrose:sucrose 1F-beta-D-fructosyltransferase | 2 Sucrose <=> 1F-beta-D-Fructosylsucrose + D-glucose | cytosol | - | WP_001301736.1 or BC33_RS17485 | -
CELLBK: beta-glucoside kinase, cellobiose kinase | ATP + cellobiose => 6-Phospho-beta-D-glucosyl-(1,4)-D-glucose + ADP + H+ | cytosol | - | WP_001116570.1 or BC33_RS17935 | -
GLCS1: glycogen synthase (ADPGlc) | ADP alpha-D-glucoside(2-) => ADP + Glycogen + H+ | cytosol | 2.4.1.21 | BC33_RS05370 | -
GLCP: glycogen phosphorylase | Glycogen + phosphate => D-Glucose 1-phosphate | cytosol | - | BC33_RS05440 or (WP_000993447.1 or BC33_RS0125345 or WP_000081903.1) | -
G16BPSi: 3 phospho D glyceroyl phosphate alpha D glucose 1 phosphate 6 phosphotransferase | 3-Phospho-D-glyceroyl phosphate + D-Glucose 1-phosphate => 3-Phospho-D-glycerate + Alpha-D-Glucose 1,6-bisphosphate | cytosol | - | BC33_RS11920 | -
G1PPTi: D Glucose 1 phosphate D glucose 1 phosphate 6 phosphotransferase irreversible | 2 D-Glucose 1-phosphate + H+ => Alpha-D-Glucose 1,6-bisphosphate + D-glucose | cytosol | - | WP_001301733.1 | -
MLTP1: Maltodextrin phosphorylase (maltopentaose) | maltopentaose + phosphate <=> D-Glucose 1-phosphate + Maltotetraose | cytosol | 2.4.1.1 | BC33_RS05440 | -
MLTP2: Maltodextrin phosphorylase (maltohexaose) | Maltohexaose + phosphate <=> D-Glucose 1-phosphate + maltopentaose | cytosol | 2.4.1.1 | BC33_RS05440 | -
MLTP3: Maltodextrin phosphorylase (maltoheptaose) | maltoheptaose + phosphate <=> D-Glucose 1-phosphate + Maltohexaose | cytosol | 2.4.1.1 | BC33_RS05440 | -
AMALT4: Amylomaltase (maltohexaose) | Maltose + Maltohexaose => D-glucose + maltoheptaose | cytosol | 2.4.1.25 | BC33_RS05445 | -
AMALT3: Amylomaltase (maltopentaose) | Maltose + maltopentaose => D-glucose + Maltohexaose | cytosol | 2.4.1.25 | BC33_RS05445 | -
AMALT2: Amylomaltase (maltotetraose) | Maltose + Maltotetraose => D-glucose + maltopentaose | cytosol | 2.4.1.25 | BC33_RS05445 | -
MALT6PH: maltose-6-phosphate hydrolase | H2O + Maltose 6-phosphate => D-Glucose 6-phosphate + D-glucose | cytosol | 3.2.1.122 | BC33_RS03775 | -
TRE6PS: alpha,alpha-trehalose-phosphate synthase (UDP-forming) | D-Glucose 6-phosphate + UDPglucose => H+ + alpha,alpha-Trehalose 6-phosphate + UDP | cytosol | 2.4.1.15 | BC33_RS12745 | -
TRE6PH: trehalose-6-phosphate hydrolase | H2O + alpha,alpha-Trehalose 6-phosphate => D-Glucose 6-phosphate + D-glucose | cytosol | 3.2.1.93 | BC33_RS00800 | -
TRE6PP: trehalose-phosphatase | H2O + alpha,alpha-Trehalose 6-phosphate => phosphate + Trehalose | cytosol | 3.1.3.12 | BC33_RS12740 | -
MTI: maltose trehalose isomerase | Trehalose <=> Maltose | cytosol | 5.4.99.16 | WP_000064252.1 or BC33_RS07580 | -
AMALT1: Amylomaltase (maltotriose) | Maltose + maltotriose => D-glucose + Maltotetraose | cytosol | 2.4.1.25 | BC33_RS05445 | -
MALT: Alpha-Glucosidase | H2O + Maltose => 2 D-glucose | cytosol | 3.2.1.20 | (WP_000380861.1 or WP_000695517.1) or BC33_RS20705 | -
MALTATr: maltose O-acetyltransferase | Acetyl-CoA + Maltose <=> Acetyl-maltose + CoA | cytosol | 2.3.1.79 | BC33_RS20415 or WP_000102553.1 | -
TREH: Alpha, Alpha-Trehalase | H2O + Trehalose => 2 D-glucose | cytosol | 3.2.1.28 | WP_000934216.1 or BC33_RS04755 | -
UDPGP: UDPglucose Pyrophosphohydrolase | H2O + UDPglucose => D-Glucose 1-phosphate + 2 H+ + UMP | cytosol | 3.6.1.45, 3.6.1.8, 3.6.1.9 | BC33_RS20310 | -

Genes: BC33_RS05445, WP_000871478.1, WP_001116570.1, BC33_RS17935, BC33_RS11920, WP_001301733.1, BC33_RS05440, WP_000993447.1, BC33_RS0125345, WP_000081903.1, BC33_RS05370, WP_000380861.1, WP_000695517.1, BC33_RS20705, BC33_RS03775, BC33_RS20415, WP_000102553.1, BC33_RS15280, WP_000064252.1, BC33_RS07580, WP_001301736.1, BC33_RS17485, BC33_RS00800, BC33_RS12740, BC33_RS12745, WP_000934216.1, BC33_RS04755, BC33_RS20310